ModelinRefCondition_hisp_c (bgoli/cbmpy-dev): Membrane Lipid Metabolism
Organism: an organism or community that the file does not name
3 reactions.
The model file names no subsystems; reactions are grouped by the subsystem or pathway that their identifiers have in BiGG, VMH, KEGG or MetaCyc, so a group may be only a fragment of its pathway.

1. beta-ketoacyl-ACP synthase, EC 2.3.1.-, 2.3.1.179, 2.3.1.180
   H+ + Malonyl-[acyl-carrier protein] + Acetyl-ACP => CO2 + Acetoacetyl-ACP + acyl carrier protein  (cytosol)

2. Malonyl-CoA-ACP transacylase, EC 2.3.1.-, 2.3.1.0, 2.3.1.39
   acyl carrier protein + Malonyl-CoA <=> Malonyl-[acyl-carrier protein] + Coenzyme A  (cytosol)

3. beta-ketoacyl-ACP synthase (2), EC 2.3.1.180
   H+ + Malonyl-[acyl-carrier protein] + Acetyl-CoA => CO2 + Acetoacetyl-ACP + Coenzyme A  (cytosol)